One subsystem of agita_genomic (mishakula-group/Dechloromonas_agitata_GSM), a genome-scale metabolic model of an organism or community that the file does not name: 3 reactions and 2 genes.

1. 3-oxoadipate:NAD+ oxidoreductase, EC 1.3.1.32
   H+-c0 + NADH-c0 + Maleylacetate -> NAD-c0 + 3-Oxoadipate-c0  (cytosol)
   Genes: NZ_KI912532_1_1338018_1336594 or NZ_KI912532_1_1972421_1970919

2. 3-oxoadipate:NADP+ oxidoreductase, EC 1.3.1.32
   H+-c0 + NADPH-c0 + Maleylacetate -> NADP-c0 + 3-Oxoadipate-c0  (cytosol)
   Genes: NZ_KI912532_1_1338018_1336594 or NZ_KI912532_1_1972421_1970919

3. maleylacetate reductase, EC 1.3.1.32
   H+-c0 + NADH-c0 + 5-Methylmaleylacetate -> NAD-c0 + 2-Methyl-3-oxoadipate  (cytosol)
   Genes: NZ_KI912532_1_1338018_1336594 or NZ_KI912532_1_1972421_1970919

Subsystem: 2,4,5-trichlorophenoxyacetate degradation